Path2Models BMID000000141521: Benzoxazinoid biosynthesis
Organism: Bacillus subtilis subsp. spizizenii (strain TU-B-10)
1 reaction and 1 gene.
The model assigns no subsystems; reactions are grouped by the KEGG pathway of their KEGG reaction, so a group may be only a fragment of its pathway. Arrows are two-way because the pipeline did not curate directions.

reaction | equation | compartment | EC | gene rule | PMID
(1S,2R)-1-C-(indol-3-yl)glycerol 3-phosphate D-glyceraldehyde-3-phosphate-lyase | indole + D-glyceraldehyde 3-phosphate ⇌ (1S,2R)-1-C-(indol-3-yl)glycerol 3-phosphate(2-) | intracellular | 4.1.2.8, 4.2.1.20 | trpA [GYO_2490] | -